Pathway: Styrene degradation - Escherichia coli APEC O78 (APEC)
KEGG pathway ecoa00643
Organism: Escherichia coli APEC O78 (APEC) (Prokaryotes > Bacteria > Enterobacteria > Escherichia)
Derived from the reference map by orthology, which does not show that the pathway is active here.
Class: Metabolism > Xenobiotics biodegradation and metabolism

Reactions
  Lactoyl-CoA => (S)-Lactate. Lactoyl-CoA + Acetate <=> (S)-Lactate + Acetyl-CoA (R05508, EC 2.8.3.1). Catalysed by propionate CoA-transferase: APECO78_01970.
  Phenylacetaldehyde => Phenylacetic acid. Phenylacetaldehyde + NAD+ + H2O <=> Phenylacetic acid + NADH + H+ (R02536, EC 1.2.1.39). Catalysed by phenylacetaldehyde dehydrogenase: APECO78_10660.

Compounds on the reference map, across all species
Fumarate; Acetoacetate; (S)-Lactate; Acrylic acid; Homogentisate; 2-Hydroxy-2,4-pentadienoate; Phenylacetaldehyde; Lactoyl-CoA; Propenoyl-CoA; 4-Maleylacetoacetate; 4-Fumarylacetoacetate; Acrylamide; Acrylonitrile; 2-Phenylacetamide; 3-Hydroxyphenylacetate; 2-Hydroxyphenylacetate; Styrene; Styrene-cis-2,3-dihydrodiol; 3-Vinylcatechol; Phenylacetic acid; 2-Hydroxy-6-oxoocta-2,4,7-trienoate; Phenylacetonitrile; (Z)-Phenylacetaldehyde oxime; (S)-2-Phenyloxirane

Related pathways
  Citrate cycle (TCA cycle); Phenylalanine metabolism; Benzoate degradation; Pyruvate metabolism; Propanoate metabolism
